Carbon fixation pathways in prokaryotes in Corynebacterium glutamicum (strain ATCC 13032 / K051)
Subsystem of Path2Models BMID000000142410, a genome-scale metabolic model of Corynebacterium glutamicum (strain ATCC 13032 / K051). It holds 27 reactions and 40 genes.
The model assigns no subsystems; reactions are grouped by the KEGG pathway of their KEGG reaction, so a group may be only a fragment of its pathway. Arrows are two-way because the pipeline did not curate directions.

- ADP + phosphate + succinyl-CoA(5-) <-> CoA + succinate(2-) + ATP in the intracellular. Succinate:CoA ligase (ADP-forming) (EC 6.2.1.4, 6.2.1.5), encoded by WA5_2476 or WA5_2477.
- H(+) + succinate(2-) + FAD <-> H(+) + FADH2 + fumarate(2-) in the intracellular. Succinate:(acceptor) oxidoreductase (EC 1.3.5.1, 1.3.99.1), encoded by WA5_0359 or WA5_0360 or WA5_0361.
- H2O + fumarate(2-) <-> (S)-malate in the intracellular. (S)-malate hydro-lyase (fumarate-forming) (EC 4.2.1.2), encoded by WA5_0967.
- H(+) + NADH(2-) + oxaloacetate <-> NAD(+) + (S)-malate in the intracellular. (S)-malate:NAD+ oxidoreductase (EC 1.1.1.299, 1.1.1.37, 1.1.1.38), encoded by WA5_2297.
- succinyl-CoA(5-) + (S)-malate <-> (S)-malyl-CoA + succinate(2-) in the intracellular. succinyl-CoA:malate CoA-transferase (EC 2.8.3.-), encoded by WA5_2476 or WA5_2477.
- H(+) + NADH(2-) + (6R)-5,10-methylenetetrahydrofolate <-> 5-methyltetrahydrofolate(2-) + NAD(+) in the intracellular. 5-methyltetrahydrofolate:NAD+ oxidoreductase (EC 1.5.1.20), encoded by WA5_2091.
- H2O + cis-aconitate(3-) <-> isocitrate(3-) in the intracellular. isocitrate hydro-lyase (cis-aconitate-forming) (EC 4.2.1.3), encoded by WA5_1482.
- CO(2) + 2-oxoglutarate + NADPH <-> NADP(+) + isocitrate(3-) in the intracellular. Isocitrate:NADP+ oxidoreductase (decarboxylating) (EC 1.1.1.42), encoded by WA5_0634.
- H(+) + 3-oxopropanoate + NADPH <-> NADP(+) + 3-hydroxypropanoate in the intracellular. 3-hydroxypropionate:NADP+ oxidoreductase (EC 1.1.1.-, 1.1.1.298), encoded by WA5_2913.
- H(+) + malonyl-CoA(5-) + NADPH <-> CoA + 3-oxopropanoate + NADP(+) in the intracellular. 3-oxopropanoate:NADP+ oxidoreductase (CoA-malonylating) (EC 1.2.1.-, 1.2.1.18, 1.2.1.75), encoded by WA5_0157 or WA5_0521.
- (6R)-5,10-methylenetetrahydrofolate + NADP(+) <-> (6R)-5,10-methenyltetrahydrofolate + NADPH in the intracellular. 5,10-methylenetetrahydrofolate:NADP+ oxidoreductase (EC 1.5.1.5), encoded by WA5_0620.
- H2O + (6R)-5,10-methenyltetrahydrofolate <-> H(+) + 10-formyltetrahydrofolate(2-) in the intracellular. 5,10-Methenyltetrahydrofolate 5-hydrolase (decyclizing) (EC 3.5.4.9, 6.3.4.3), encoded by WA5_0620.
- ATP + formate + (6S)-5,6,7,8-tetrahydrofolate <-> 10-formyltetrahydrofolate(2-) + ADP + phosphate in the intracellular. Formate:tetrahydrofolate ligase (ADP-forming) (EC 3.5.4.9, 6.3.4.3), encoded by WA5_0826 or WA5_0827 or WA5_2663.
- H2O + cis-aconitate(3-) <-> citrate in the intracellular. citrate hydro-lyase (cis-aconitate-forming) (EC 4.2.1.3, 4.2.1.4), encoded by WA5_1482.
- CoA + citrate + ATP <-> acetyl-CoA(4-) + oxaloacetate + ADP + phosphate in the intracellular. acetyl-CoA:oxaloacetate C-acetyltransferase [(pro-S)-carboxymethyl-forming, ADP-phosphorylating] (EC 2.3.3.8, 4.1.3.6), encoded by WA5_0795 or WA5_0828.
- CoA + acetoacetyl-CoA(4-) <-> 2 acetyl-CoA(4-) in the intracellular. Acetyl-CoA:acetyl-CoA C-acetyltransferase (EC 2.3.1.16, 2.3.1.9), encoded by WA5_2309.
- CoA + acetyl phosphate(2-) <-> acetyl-CoA(4-) + phosphate in the intracellular. acetyl-CoA:phosphate acetyltransferase (EC 2.3.1.8), encoded by WA5_2657.
- H(+) + malonyl-CoA(5-) + ADP + phosphate <-> acetyl-CoA(4-) + ATP + bicarbonate in the intracellular. Acetyl-CoA:carbon-dioxide ligase (ADP-forming) (EC 6.4.1.2), encoded by WA5_0797 or WA5_0670.
- pyruvate + ATP + bicarbonate <-> H(+) + oxaloacetate + ADP + phosphate in the intracellular. Pyruvate:carbon-dioxide ligase (ADP-forming) (EC 6.4.1.1), encoded by WA5_0659.
- H(+) + oxaloacetate + phosphate <-> CO(2) + H2O + phosphoenolpyruvate in the intracellular. phosphate:oxaloacetate carboxy-lyase (adding phosphate;phosphoenolpyruvate-forming) (EC 4.1.1.31), encoded by WA5_1523 or WA5_2765.
- H(+) + CO(2) + reduced ferredoxin + acetyl-CoA(4-) <-> CoA + oxidized ferredoxin + pyruvate in the intracellular. pyruvate:ferredoxin 2-oxidoreductase (CoA-acetylating) (EC 1.2.7.-, 1.2.7.1), encoded by WA5_0355 or WA5_0658 or WA5_2167.
- 2 H(+) + CO(2) + 2 reduced ferredoxin + succinyl-CoA(5-) <-> CoA + 2 oxidized ferredoxin + 2-oxoglutarate in the intracellular. 2-oxoglutarate:ferredoxin oxidoreductase (decarboxylating) (EC 1.2.7.3), encoded by WA5_0355 or WA5_0658 or WA5_2126.
- H2O + pyruvate + ATP <-> 2 H(+) + AMP + phosphoenolpyruvate + phosphate in the intracellular. ATP:pyruvate,water phosphotransferase (EC 2.7.9.2), encoded by WA5_0528 or WA5_0529 or WA5_2008 or WA5_2809.
- H(+) + (S)-methylmalonyl-CoA(5-) + ADP + phosphate <-> ATP + bicarbonate + propionyl-CoA(4-) in the intracellular. Propanoyl-CoA:carbon-dioxide ligase (ADP-forming) (EC 6.4.1.3), encoded by WA5_0677 or WA5_0678.
- succinyl-CoA(5-) <-> (R)-methylmalonyl-CoA(5-) in the intracellular. (R)-Methylmalonyl-CoA CoA-carbonylmutase (EC 5.4.99.2), encoded by WA5_1471 or WA5_1472.
- (R)-methylmalonyl-CoA(5-) <-> (S)-methylmalonyl-CoA(5-) in the intracellular. Methylmalonyl-CoA epimerase (EC 5.1.99.1), encoded by WA5_1170.
- acetyl phosphate(2-) + ADP <-> acetate + ATP in the intracellular. ATP:acetate phosphotransferase (EC 2.7.2.1, 2.7.2.15), encoded by WA5_2656.